One subsystem of Path2Models BMID000000141584, a genome-scale metabolic model of Bacillus thuringiensis subsp. finitimus (strain YBT-020): 9 reactions and 5 genes.
The model assigns no subsystems; reactions are grouped by the KEGG pathway of their KEGG reaction, so a group may be only a fragment of its pathway. Arrows are two-way because the pipeline did not curate directions.

reaction | equation | compartment | EC | gene rule | PMID
ATP:FMN adenylyltransferase | H(+) + ATP + flavin mononucleotide ⇌ diphosphate(3-) + FAD | intracellular | 2.7.7.2 | YBT020_18675 | -
GTP 7,8-8,9-dihydrolase (diphosphate-forming) | 3 H2O + GTP ⇌ 2 H(+) + diphosphate(3-) + formate + 2,5-diamino-4-hydroxy-6-(5-phosphonatoribosylamino)pyrimidine(3-) | intracellular | 3.5.4.25 | YBT020_20255 | -
2,5-Diamino-6-hydroxy-4-(5-phosphoribosylamino)-pyrimidine 2-aminohydrolase | H(+) + H2O + 2,5-diamino-4-hydroxy-6-(5-phosphonatoribosylamino)pyrimidine(3-) ⇌ NH4(+) + 5-amino-6-(5-phospho-D-ribosylamino)uracil | intracellular | 3.5.4.26 | YBT020_20245 | -
5-amino-6-(5-phosphoribitylamino)uracil:NADP+ 1'-oxidoreductase | H(+) + 5-amino-6-(5-phospho-D-ribosylamino)uracil + NADPH ⇌ 5-amino-6-(5-phospho-D-ribitylamino)uracil + NADP(+) | intracellular | 1.1.1.193 | YBT020_20245 | -
D-ribulose 5-phosphate formate-lyase (L-3,4-dihydroxybutan-2-one 4-phosphate-forming) | H(+) + 1-deoxy-L-glycero-tetrulose 4-phosphate + formate ⇌ D-ribulose 5-phosphate(2-) | intracellular | 4.1.99.12 | YBT020_20255 | -
ATP:riboflavin 5'-phosphotransferase | H(+) + flavin mononucleotide + ADP ⇌ riboflavin + ATP | intracellular | 2.7.1.26 | YBT020_18675 | -
6,7-Dimethyl-8-(1-D-ribityl)lumazine:6,7-dimethyl-8-(1-D-ribityl)lumazine 2,3-butanediyltransferase | H(+) + riboflavin + 5-amino-6-(D-ribitylamino)uracil ⇌ H(+) + 2 6,7-dimethyl-8-(1-D-ribityl)lumazine | intracellular | 2.5.1.9 | YBT020_20250 | -
5-amino-6-(D-ribitylamino)uracil butanedionetransferase | H(+) + 6,7-dimethyl-8-(1-D-ribityl)lumazine + 2 H2O + phosphate ⇌ H(+) + 1-deoxy-L-glycero-tetrulose 4-phosphate + 5-amino-6-(D-ribitylamino)uracil | intracellular | 2.5.1.78, 2.5.1.9 | YBT020_20260 | -
CTP:riboflavin 5'-phosphotransferase | H(+) + CDP + flavin mononucleotide ⇌ riboflavin + CTP(3-) | intracellular | 2.7.1.161 | YBT020_18675 | -

Genes: YBT020_20255, YBT020_18675, YBT020_20245, YBT020_20260, YBT020_20250

Subsystem: Riboflavin metabolism